Carbapenem biosynthesis - Xanthomonas citri subsp. citri UI6
KEGG pathway xcj00332
Organism: Xanthomonas citri subsp. citri UI6 (Prokaryotes > Bacteria > other Gammaproteobacteria > Xanthomonas)
Genes are placed on KEGG's reference pathway by orthology. The organism may not use every step.
Class: Metabolism > Biosynthesis of other secondary metabolites

Reactions
- L-Glutamate => L-Glutamyl 5-phosphate. ATP + L-Glutamate <=> ADP + L-Glutamyl 5-phosphate (R00239, EC 2.7.2.11). Catalysed by glutamate 5-kinase: J158_02506.
- L-Glutamyl 5-phosphate => L-Glutamate 5-semialdehyde. L-Glutamate 5-semialdehyde + Orthophosphate + NADP+ <=> L-Glutamyl 5-phosphate + NADPH + H+ (R03313, EC 1.2.1.41). Catalysed by glutamate-5-semialdehyde dehydrogenase: J158_02505.
